Pathway: Arginine biosynthesis - Thermaerobacter sp. PB12/4term
KEGG pathway thep00220
Organism: Thermaerobacter sp. PB12/4term (Prokaryotes > Bacteria > Clostridia > Thermaerobacter)
Derived from the reference map by orthology, which does not show that the pathway is active here.
Class: Metabolism > Amino acid metabolism

Ornithine biosynthesis, glutamate => ornithine (module M00028, complete in this genome):
1. L-Glutamate => N-Acetyl-L-glutamate. Acetyl-CoA + L-Glutamate <=> CoA + N-Acetyl-L-glutamate (R00259, EC 2.3.1.1). Catalysed by glutamate N-acetyltransferase / amino-acid N-acetyltransferase: argJ (DYI95_002420).
2. N-Acetyl-L-glutamate => N-Acetyl-L-glutamate 5-phosphate. ATP + N-Acetyl-L-glutamate <=> ADP + N-Acetyl-L-glutamate 5-phosphate (R02649, EC 2.7.2.8). Catalysed by acetylglutamate kinase: argB (DYI95_002425).
3. N-Acetyl-L-glutamate 5-phosphate => N-Acetyl-L-glutamate 5-semialdehyde. N-Acetyl-L-glutamate 5-semialdehyde + Orthophosphate + NADP+ <=> N-Acetyl-L-glutamate 5-phosphate + NADPH + H+ (R03443, EC 1.2.1.38). Catalysed by N-acetyl-gamma-glutamyl-phosphate reductase: argC (DYI95_002415).
4. N-Acetyl-L-glutamate 5-semialdehyde => N-Acetylornithine. N-Acetylornithine + 2-Oxoglutarate <=> N-Acetyl-L-glutamate 5-semialdehyde + L-Glutamate (R02283, EC 2.6.1.11). Catalysed by acetylornithine/N-succinyldiaminopimelate aminotransferase: DYI95_002430.
5. N-Acetylornithine <=> L-Ornithine. N-Acetylornithine + L-Glutamate <=> L-Ornithine + N-Acetyl-L-glutamate (R02282, EC 2.3.1.35). Catalysed by glutamate N-acetyltransferase / amino-acid N-acetyltransferase: argJ.

Ornithine-ammonia cycle (module M00978, partly present):
1. Ammonia => L-Glutamine. ATP + L-Glutamate + Ammonia <=> ADP + Orthophosphate + L-Glutamine (R00253, EC 6.3.1.2). Catalysed by glutamine synthetase: DYI95_002000, glnA (DYI95_002910).
2. L-Glutamine => Carbamoyl phosphate. 2 ATP + L-Glutamine + HCO3- + H2O <=> 2 ADP + Orthophosphate + L-Glutamate + Carbamoyl phosphate (R00575, EC 6.3.5.5). Catalysed by carbamoyl-phosphate synthase large subunit: carB (DYI95_010175); carbamoyl-phosphate synthase small subunit: DYI95_010180.
3. Carbamoyl phosphate => L-Citrulline. Carbamoyl phosphate + L-Ornithine <=> Orthophosphate + L-Citrulline (R01398, EC 2.1.3.3). Catalysed by ornithine carbamoyltransferase: argF (DYI95_002435).
4. L-Citrulline => N-(L-Arginino)succinate. Reaction R01954. No gene is listed for this step.
5. N-(L-Arginino)succinate => L-Arginine. N-(L-Arginino)succinate <=> Fumarate + L-Arginine (R01086, EC 4.3.2.1). Catalysed by argininosuccinate lyase: argH (DYI95_002450).
6. L-Arginine => CO2 + Ammonia. Reaction R13308. No gene is listed for this step.

Further reactions:
- L-Arginine => L-Ornithine + Urea. L-Arginine + H2O <=> L-Ornithine + Urea (R00551, EC 3.5.3.1). Catalysed by arginase: rocF (DYI95_010255).
- L-Glutamate <=> Ammonia. L-Glutamate + NAD+ + H2O <=> 2-Oxoglutarate + Ammonia + NADH + H+ (R00243, EC 1.4.1.2). Catalysed by glutamate dehydrogenase: DYI95_004265, DYI95_006435.
- Ammonia <=> Carbamoyl phosphate. ATP + Ammonia + HCO3- <=> ADP + Carbamoyl phosphate + H2O (R00150, EC 2.7.2.2). Catalysed by carbamate kinase: arcC (DYI95_007385).
- L-Glutamine => Ammonia. L-Glutamine + H2O <=> L-Glutamate + Ammonia (R00256, EC 6.3.5.5). Catalysed by carbamoyl-phosphate synthase large subunit: carB; carbamoyl-phosphate synthase small subunit: DYI95_010180.
- 2-Oxoglutarate => L-Glutamate. L-Aspartate + 2-Oxoglutarate <=> Oxaloacetate + L-Glutamate (R00355, EC 2.6.1.1). Catalysed by aspartate aminotransferase: DYI95_001560.

Modules complete in this genome:
- Ornithine biosynthesis, glutamate => ornithine (M00028)
